hl2_transposed_filled_constrained (YahyaFarooqi/AntiGEM): Membrane Lipid Metabolism
Organism: Bacillus subtilis subsp. subtilis str. 168
17 reactions and 10 genes.
The model file names no subsystems; reactions are grouped by the subsystem or pathway that their identifiers have in BiGG, VMH, KEGG or MetaCyc, so a group may be only a fragment of its pathway.

1. Acetyl-CoA C-acyltransferase (butanoyl-CoA) (r), EC 2.3.1.9, 2.3.1.16
   Acetyl-CoA + Butanoyl-CoA <-> 3-Oxohexanoyl-CoA + CoA  (cytosol)
   Genes: fadA [BSU32830]
   Rhea 31114, 31113; KEGG R01177; MetaNetX MNXR95196

2. 3-hydroxyacyl-CoA dehydrogenase (3-oxohexanoyl-CoA), EC 1.1.1.35, 1.1.1.211
   3-Oxohexanoyl-CoA + H+ + NADH <-> (S)-3-Hydroxyhexanoyl-CoA + NAD+  (cytosol)
   Genes: fadN [BSU32840]
   Rhea 31145, 31144; KEGG R04748; MetaNetX MNXR100543

3. 3-hydroxyacyl-CoA dehydratase (3-hydroxyhexanoyl-CoA), EC 4.2.1.17, 4.2.1.74
   (S)-3-Hydroxyhexanoyl-CoA <-> H2O + Trans-Hex-2-enoyl-CoA  (cytosol)
   Genes: fadB [BSU28540] or ldeF [BSU18220]
   Rhea 30548, 30547; KEGG R04749; MetaNetX MNXR97886

4. Acetyl-CoA C-acyltransferase (hexanoyl-CoA) (r), EC 2.3.1.9
   Acetyl-CoA + Hexanoyl-CoA (n-C6:0CoA) <-> 3-Oxooctanoyl-CoA + CoA  (cytosol)
   Genes: fadA [BSU32830]
   MetaNetX MNXR95197

5. 3-hydroxyacyl-CoA dehydrogenase (3-oxooctanoyl-CoA), EC 1.1.1.35, 1.1.1.211
   3-Oxooctanoyl-CoA + H+ + NADH <-> (S)-3-Hydroxyoctanoyl-CoA + NAD+  (cytosol)
   Genes: fadN [BSU32840]
   Rhea 31196, 31198; KEGG R04745; MetaNetX MNXR100544

6. 3-hydroxyacyl-CoA dehydratase (3-hydroxyoctanoyl-CoA), EC 4.2.1.17, 4.2.1.74
   (S)-3-Hydroxyoctanoyl-CoA <-> H2O + Trans-Oct-2-enoyl-CoA  (cytosol)
   Genes: ldeF [BSU18220] or fadB [BSU28540]
   Rhea 31202, 31200; KEGG R04746; MetaNetX MNXR97888

7. Acetyl-CoA C-acyltransferase (octanoyl-CoA) (r), EC 2.3.1.9, 2.3.1.16
   Acetyl-CoA + Octanoyl-CoA (n-C8:0CoA) <-> 3-Oxodecanoyl-CoA + CoA  (cytosol)
   Genes: fadA [BSU32830]
   Rhea 31087, 31089; KEGG R03778; MetaNetX MNXR95198

8. 3-hydroxyacyl-CoA dehydrogenase (3-oxodecanoyl-CoA), EC 1.1.1.35, 1.1.1.211
   3-Oxodecanoyl-CoA + H+ + NADH <-> (S)-3-Hydroxydecanoyl-CoA + NAD+  (cytosol)
   Genes: fadN [BSU32840]
   Rhea 31190, 31187; KEGG R04743; MetaNetX MNXR100545

9. 3-hydroxyacyl-CoA dehydratase (3-hydroxydecanoyl-CoA), EC 4.2.1.17, 4.2.1.74
   (S)-3-Hydroxydecanoyl-CoA <-> Trans-Dec-2-enoyl-CoA + H2O  (cytosol)
   Genes: ldeF [BSU18220] or fadB [BSU28540]
   Rhea 31193, 31191; KEGG R04744; MetaNetX MNXR97889

10. Acetyl-CoA C-acyltransferase (tetradecanoyl-CoA) (r), EC 2.3.1.9, 2.3.1.16, 2.3.1.155
   Acetyl-CoA + Tetradecanoyl-CoA (n-C14:0CoA) <-> 3-Oxohexadecanoyl-CoA + CoA  (cytosol)
   Genes: fadA [BSU32830]
   Rhea 18163, 18164; KEGG R03991; MetaNetX MNXR95203

11. 3-hydroxyacyl-CoA dehydrogenase (3-oxohexadecanoyl-CoA), EC 1.1.1.35, 1.1.1.211
   3-Oxohexadecanoyl-CoA + H+ + NADH <-> (S)-3-Hydroxyhexadecanoyl-CoA + NAD+  (cytosol)
   Genes: fadN [BSU32840]
   Rhea 31161, 31160; KEGG R04737; MetaNetX MNXR100548

12. 3-hydroxyacyl-CoA dehydratase (3-hydroxyhexadecanoyl-CoA), EC 4.2.1.17, 4.2.1.74
   (S)-3-Hydroxyhexadecanoyl-CoA <-> H2O + Trans-Hexadec-2-enoyl-CoA  (cytosol)
   Genes: ldeF [BSU18220] or fadB [BSU28540]
   Rhea 31163, 31166; KEGG R04738; MetaNetX MNXR97892

13. Acetyl-CoA C-acetyltransferase, EC 2.3.1.9
   2 Acetyl-CoA <-> Acetoacetyl-CoA + CoA  (cytosol)
   Genes: mmgA [BSU24170]
   Rhea 21038, 21037; KEGG R00238; MetaNetX MNXR95194

14. Acetyl-CoA carboxylase, EC 6.4.1.2
   Acetyl-CoA + ATP + Bicarbonate -> ADP + H+ + Malonyl CoA + Phosphate  (cytosol)
   Genes: accA [BSU29200] and accD [BSU29210] and accB [BSU24350] and accC [BSU24340] and birA [BSU22440]
   Rhea 11308, 11311; KEGG R00742; MetaNetX MNXR95219

15. 3-hydroxyacyl-CoA dehydrogenase (3-oxododecanoyl-CoA), EC 1.1.1.35, 1.1.1.211
   3-Oxododecanoyl-CoA + H+ + NADH <-> (S)-3-Hydroxydodecanoyl-CoA + NAD+  (cytosol)
   Genes: fadN [BSU32840]
   Rhea 31182, 31181; KEGG R04741; MetaNetX MNXR100546

16. 3-hydroxyacyl-CoA dehydrogenase (3-oxotetradecanoyl-CoA), EC 1.1.1.35, 1.1.1.211
   3-Oxotetradecanoyl-CoA + H+ + NADH <-> (S)-3-Hydroxytetradecanoyl-CoA + NAD+  (cytosol)
   Genes: fadN [BSU32840]
   Rhea 31169, 31167; KEGG R04739; MetaNetX MNXR100547

17. 3-hydroxyacyl-CoA dehydratase (3-hydroxytetradecanoyl-CoA), EC 4.2.1.17, 4.2.1.74
   (S)-3-Hydroxytetradecanoyl-CoA <-> H2O + Trans-Tetradec-2-enoyl-CoA  (cytosol)
   Genes: ldeF [BSU18220] or fadB [BSU28540]
   Rhea 31173, 31171; KEGG R04740; MetaNetX MNXR97891

Genes: fadA, mmgA, accA, accD, accB, accC, birA, fadN, fadB, ldeF